Nitrogen metabolism in Saccharomyces cerevisiae S288C
Subsystem of DBVPG1373 (cdanielmachado/yeast_36_strains), a genome-scale metabolic model of Saccharomyces cerevisiae S288C. It holds 5 reactions and 6 genes.
The model file names no subsystems; reactions are grouped by the subsystem or pathway that their identifiers have in BiGG, VMH, KEGG or MetaCyc, so a group may be only a fragment of its pathway.

reaction | equation | compartment | EC | gene rule | PMID
ALLTN: Allantoinase | Allantoin + H2O <-> Allantoate + H+ | cytosol | 3.5.2.5 | DAL1 | -
NTRLASE: Nitrilase | 2 H2O + Indole 3 acetonitrile -> Indole 3 acetate + Ammonium | cytosol | 3.5.5.1 | NIT3 or NIT1 or NIT2 | -
UGLYCH: Ureidoglycolate hydrolase | H2O + 2 H+ + (-)-Ureidoglycolate <-> CO2 + Glyoxylate + 2 Ammonium | cytosol | 3.5.1.116, 3.5.3.19 | DAL3 | -
UREASE: Urea carboxylase | ATP + Bicarbonate + Urea <-> ADP + Allophanate + H+ + Phosphate | cytosol | 6.3.4.6 | DUR12 | -
ALPHNH: Allophanate hydrolase | Allophanate + H2O + 3 H+ -> 2 CO2 + 2 Ammonium | cytosol | 3.5.1.54 | DUR12 | -

Genes: DAL1, DUR12, NIT3, NIT1, NIT2, DAL3